A KEGG organism pathway
Organism: Pseudomonas ogarae SWRI108 (Prokaryotes > Bacteria > other Gammaproteobacteria > Pseudomonas)
Derived from the reference map by orthology, which does not show that the pathway is active here.

Reaction sequence 1
Step 1: Acetyl-[acyl-carrier protein] + Malonyl-[acyl-carrier protein] => Acetoacetyl-[acp]. Acetyl-[acyl-carrier protein] + Malonyl-[acyl-carrier protein] <=> Acetoacetyl-[acp] + CO2 + Acyl-carrier protein (R04355, EC 2.3.1.179, 2.3.1.41). Catalysed by 3-oxoacyl-[acyl-carrier-protein] synthase I: HU749_003265, HU749_015715, fabB (HU749_021735); 3-oxoacyl-[acyl-carrier-protein] synthase II: HU749_003250, fabF (HU749_014790), fabF (HU749_021335).
Step 2: Acetoacetyl-[acp] => (3R)-3-Hydroxybutanoyl-[acyl-carrier protein]. (3R)-3-Hydroxybutanoyl-[acyl-carrier protein] + NADP+ <=> Acetoacetyl-[acp] + NADPH + H+ (R04533, EC 1.1.1.100). Catalysed by 3-oxoacyl-[acyl-carrier protein] reductase: HU749_002300, fabG (HU749_003255), HU749_004330, HU749_011975, HU749_012490, HU749_012495, HU749_015695, HU749_016685, HU749_020870, fabG (HU749_021345), HU749_023120.
Step 3: (3R)-3-Hydroxybutanoyl-[acyl-carrier protein] => But-2-enoyl-[acyl-carrier protein]. (3R)-3-Hydroxybutanoyl-[acyl-carrier protein] <=> But-2-enoyl-[acyl-carrier protein] + H2O (R04428, EC 4.2.1.59). Catalysed by 3-hydroxyacyl-[acyl-carrier protein] dehydratase / trans-2-decenoyl-[acyl-carrier protein] isomerase: fabA (HU749_021730); 3-hydroxyacyl-[acyl-carrier-protein] dehydratase: fabZ (HU749_006615).
Step 4: But-2-enoyl-[acyl-carrier protein] => Butyryl-[acp]. Butyryl-[acp] + NAD+ <=> But-2-enoyl-[acyl-carrier protein] + NADH + H+ (R04429, EC 1.3.1.9). Catalysed by enoyl-[acyl-carrier protein] reductase I: HU749_017700. Alternatively: Butyryl-[acp] + NADP+ <=> But-2-enoyl-[acyl-carrier protein] + NADPH + H+ (R04430, EC 1.3.1.10). Catalysed by enoyl-[acyl-carrier protein] reductase I: HU749_017700.
Step 5: Butyryl-[acp] + Malonyl-[acyl-carrier protein] => 3-Oxohexanoyl-[acp]. Butyryl-[acp] + Malonyl-[acyl-carrier protein] <=> 3-Oxohexanoyl-[acp] + CO2 + Acyl-carrier protein (R04952, EC 2.3.1.179, 2.3.1.41). Catalysed by 3-oxoacyl-[acyl-carrier-protein] synthase I: HU749_003265, HU749_015715, fabB; 3-oxoacyl-[acyl-carrier-protein] synthase II: HU749_003250, fabF.
Step 6: 3-Oxohexanoyl-[acp] => (3R)-3-Hydroxyhexanoyl-[acyl-carrier protein]. (3R)-3-Hydroxyhexanoyl-[acyl-carrier protein] + NADP+ <=> 3-Oxohexanoyl-[acp] + NADPH + H+ (R04953, EC 1.1.1.100). Catalysed by 3-oxoacyl-[acyl-carrier protein] reductase: HU749_002300, fabG, HU749_004330, HU749_011975, HU749_012490, HU749_012495, HU749_015695, HU749_016685, HU749_020870, HU749_023120.
Step 7: (3R)-3-Hydroxyhexanoyl-[acyl-carrier protein] => trans-Hex-2-enoyl-[acp]. (3R)-3-Hydroxyhexanoyl-[acyl-carrier protein] <=> trans-Hex-2-enoyl-[acp] + H2O (R04954, EC 4.2.1.59). Catalysed by 3-hydroxyacyl-[acyl-carrier protein] dehydratase / trans-2-decenoyl-[acyl-carrier protein] isomerase: fabA; 3-hydroxyacyl-[acyl-carrier-protein] dehydratase: fabZ.
Step 8: trans-Hex-2-enoyl-[acp] => Hexanoyl-[acp]. Hexanoyl-[acp] + NAD+ <=> trans-Hex-2-enoyl-[acp] + NADH + H+ (R04955, EC 1.3.1.9). Catalysed by enoyl-[acyl-carrier protein] reductase I: HU749_017700. Alternatively: Hexanoyl-[acp] + NADP+ <=> trans-Hex-2-enoyl-[acp] + NADPH + H+ (R04956, EC 1.3.1.10). Catalysed by enoyl-[acyl-carrier protein] reductase I: HU749_017700.
Step 9: Hexanoyl-[acp] + Malonyl-[acyl-carrier protein] => 3-Oxooctanoyl-[acp]. Hexanoyl-[acp] + Malonyl-[acyl-carrier protein] <=> 3-Oxooctanoyl-[acp] + CO2 + Acyl-carrier protein (R04957, EC 2.3.1.179, 2.3.1.41). Catalysed by 3-oxoacyl-[acyl-carrier-protein] synthase I: HU749_003265, HU749_015715, fabB; 3-oxoacyl-[acyl-carrier-protein] synthase II: HU749_003250, fabF.
Step 10: 3-Oxooctanoyl-[acp] => (3R)-3-Hydroxyoctanoyl-[acyl-carrier protein]. (3R)-3-Hydroxyoctanoyl-[acyl-carrier protein] + NADP+ <=> 3-Oxooctanoyl-[acp] + NADPH + H+ (R04536, EC 1.1.1.100). Catalysed by 3-oxoacyl-[acyl-carrier protein] reductase: HU749_002300, fabG, HU749_004330, HU749_011975, HU749_012490, HU749_012495, HU749_015695, HU749_016685, HU749_020870, HU749_023120.
Step 11: (3R)-3-Hydroxyoctanoyl-[acyl-carrier protein] => trans-Oct-2-enoyl-[acp]. (3R)-3-Hydroxyoctanoyl-[acyl-carrier protein] <=> trans-Oct-2-enoyl-[acp] + H2O (R04537, EC 4.2.1.59). Catalysed by 3-hydroxyacyl-[acyl-carrier protein] dehydratase / trans-2-decenoyl-[acyl-carrier protein] isomerase: fabA; 3-hydroxyacyl-[acyl-carrier-protein] dehydratase: fabZ.
Step 12: trans-Oct-2-enoyl-[acp] => Octanoyl-[acp]. Octanoyl-[acp] + NAD+ <=> trans-Oct-2-enoyl-[acp] + NADH + H+ (R04958, EC 1.3.1.9). Catalysed by enoyl-[acyl-carrier protein] reductase I: HU749_017700. Alternatively: Octanoyl-[acp] + NADP+ <=> trans-Oct-2-enoyl-[acp] + NADPH + H+ (R04959, EC 1.3.1.10). Catalysed by enoyl-[acyl-carrier protein] reductase I: HU749_017700.
Step 13: Octanoyl-[acp] + Malonyl-[acyl-carrier protein] => 3-Oxodecanoyl-[acp]. Octanoyl-[acp] + Malonyl-[acyl-carrier protein] <=> 3-Oxodecanoyl-[acp] + CO2 + Acyl-carrier protein (R04960, EC 2.3.1.179, 2.3.1.41). Catalysed by 3-oxoacyl-[acyl-carrier-protein] synthase I: HU749_003265, HU749_015715, fabB; 3-oxoacyl-[acyl-carrier-protein] synthase II: HU749_003250, fabF.
Step 14: 3-Oxodecanoyl-[acp] => (3R)-3-Hydroxydecanoyl-[acyl-carrier protein]. (3R)-3-Hydroxydecanoyl-[acyl-carrier protein] + NADP+ <=> 3-Oxodecanoyl-[acp] + NADPH (R04534, EC 1.1.1.100). Catalysed by 3-oxoacyl-[acyl-carrier protein] reductase: HU749_002300, fabG, HU749_004330, HU749_011975, HU749_012490, HU749_012495, HU749_015695, HU749_016685, HU749_020870, HU749_023120.
Step 15: (3R)-3-Hydroxydecanoyl-[acyl-carrier protein] => trans-Dec-2-enoyl-[acp]. (3R)-3-Hydroxydecanoyl-[acyl-carrier protein] <=> trans-Dec-2-enoyl-[acp] + H2O (R04535, EC 4.2.1.59). Catalysed by 3-hydroxyacyl-[acyl-carrier protein] dehydratase / trans-2-decenoyl-[acyl-carrier protein] isomerase: fabA; 3-hydroxyacyl-[acyl-carrier-protein] dehydratase: fabZ.
Step 16: trans-Dec-2-enoyl-[acp] => Decanoyl-[acp]. Decanoyl-[acp] + NAD+ <=> trans-Dec-2-enoyl-[acp] + NADH + H+ (R04961, EC 1.3.1.9). Catalysed by enoyl-[acyl-carrier protein] reductase I: HU749_017700. Alternatively: Decanoyl-[acp] + NADP+ <=> trans-Dec-2-enoyl-[acp] + NADPH + H+ (R04962, EC 1.3.1.10). Catalysed by enoyl-[acyl-carrier protein] reductase I: HU749_017700.
Step 17: Decanoyl-[acp] + Malonyl-[acyl-carrier protein] => 3-Oxododecanoyl-[acp]. Decanoyl-[acp] + Malonyl-[acyl-carrier protein] <=> 3-Oxododecanoyl-[acp] + CO2 + Acyl-carrier protein (R04963, EC 2.3.1.179, 2.3.1.41). Catalysed by 3-oxoacyl-[acyl-carrier-protein] synthase I: HU749_003265, HU749_015715, fabB; 3-oxoacyl-[acyl-carrier-protein] synthase II: HU749_003250, fabF.
Step 18: 3-Oxododecanoyl-[acp] => (3R)-3-Hydroxydodecanoyl-[acyl-carrier protein]. (3R)-3-Hydroxydodecanoyl-[acyl-carrier protein] + NADP+ <=> 3-Oxododecanoyl-[acp] + NADPH + H+ (R04964, EC 1.1.1.100). Catalysed by 3-oxoacyl-[acyl-carrier protein] reductase: HU749_002300, fabG, HU749_004330, HU749_011975, HU749_012490, HU749_012495, HU749_015695, HU749_016685, HU749_020870, HU749_023120.
Step 19: (3R)-3-Hydroxydodecanoyl-[acyl-carrier protein] => trans-Dodec-2-enoyl-[acp]. (3R)-3-Hydroxydodecanoyl-[acyl-carrier protein] <=> trans-Dodec-2-enoyl-[acp] + H2O (R04965, EC 4.2.1.59). Catalysed by 3-hydroxyacyl-[acyl-carrier protein] dehydratase / trans-2-decenoyl-[acyl-carrier protein] isomerase: fabA; 3-hydroxyacyl-[acyl-carrier-protein] dehydratase: fabZ.
Step 20: trans-Dodec-2-enoyl-[acp] => Dodecanoyl-[acyl-carrier protein]. Dodecanoyl-[acyl-carrier protein] + NAD+ <=> trans-Dodec-2-enoyl-[acp] + NADH + H+ (R04724, EC 1.3.1.9). Catalysed by enoyl-[acyl-carrier protein] reductase I: HU749_017700. Alternatively: Dodecanoyl-[acyl-carrier protein] + NADP+ <=> trans-Dodec-2-enoyl-[acp] + NADPH + H+ (R04725, EC 1.3.1.10). Catalysed by enoyl-[acyl-carrier protein] reductase I: HU749_017700.
Step 21: Dodecanoyl-[acyl-carrier protein] + Malonyl-[acyl-carrier protein] => 3-Oxotetradecanoyl-[acp]. Dodecanoyl-[acyl-carrier protein] + Malonyl-[acyl-carrier protein] <=> 3-Oxotetradecanoyl-[acp] + CO2 + Acyl-carrier protein (R04726, EC 2.3.1.179, 2.3.1.41). Catalysed by 3-oxoacyl-[acyl-carrier-protein] synthase I: HU749_003265, HU749_015715, fabB; 3-oxoacyl-[acyl-carrier-protein] synthase II: HU749_003250, fabF.
Step 22: 3-Oxotetradecanoyl-[acp] => (3R)-3-Hydroxytetradecanoyl-[acyl-carrier protein]. (3R)-3-Hydroxytetradecanoyl-[acyl-carrier protein] + NADP+ <=> 3-Oxotetradecanoyl-[acp] + NADPH + H+ (R04566, EC 1.1.1.100). Catalysed by 3-oxoacyl-[acyl-carrier protein] reductase: HU749_002300, fabG, HU749_004330, HU749_011975, HU749_012490, HU749_012495, HU749_015695, HU749_016685, HU749_020870, HU749_023120.
Step 23: (3R)-3-Hydroxytetradecanoyl-[acyl-carrier protein] => trans-Tetradec-2-enoyl-[acp]. (3R)-3-Hydroxytetradecanoyl-[acyl-carrier protein] <=> trans-Tetradec-2-enoyl-[acp] + H2O (R04568, EC 4.2.1.59). Catalysed by 3-hydroxyacyl-[acyl-carrier protein] dehydratase / trans-2-decenoyl-[acyl-carrier protein] isomerase: fabA; 3-hydroxyacyl-[acyl-carrier-protein] dehydratase: fabZ.
Step 24: trans-Tetradec-2-enoyl-[acp] => Tetradecanoyl-[acp]. Tetradecanoyl-[acp] + NAD+ <=> trans-Tetradec-2-enoyl-[acp] + NADH + H+ (R04966, EC 1.3.1.9). Catalysed by enoyl-[acyl-carrier protein] reductase I: HU749_017700. Alternatively: Tetradecanoyl-[acp] + NADP+ <=> trans-Tetradec-2-enoyl-[acp] + NADPH + H+ (R04967, EC 1.3.1.10). Catalysed by enoyl-[acyl-carrier protein] reductase I: HU749_017700.
Step 25: Tetradecanoyl-[acp] + Malonyl-[acyl-carrier protein] => 3-Oxohexadecanoyl-[acp]. Tetradecanoyl-[acp] + Malonyl-[acyl-carrier protein] <=> 3-Oxohexadecanoyl-[acp] + CO2 + Acyl-carrier protein (R04968, EC 2.3.1.179, 2.3.1.41). Catalysed by 3-oxoacyl-[acyl-carrier-protein] synthase I: HU749_003265, HU749_015715, fabB; 3-oxoacyl-[acyl-carrier-protein] synthase II: HU749_003250, fabF.
Step 26: 3-Oxohexadecanoyl-[acp] => (3R)-3-Hydroxypalmitoyl-[acyl-carrier protein]. (3R)-3-Hydroxypalmitoyl-[acyl-carrier protein] + NADP+ <=> 3-Oxohexadecanoyl-[acp] + NADPH + H+ (R04543, EC 1.1.1.100). Catalysed by 3-oxoacyl-[acyl-carrier protein] reductase: HU749_002300, fabG, HU749_004330, HU749_011975, HU749_012490, HU749_012495, HU749_015695, HU749_016685, HU749_020870, HU749_023120.
Step 27: (3R)-3-Hydroxypalmitoyl-[acyl-carrier protein] => trans-Hexadec-2-enoyl-[acp]. (3R)-3-Hydroxypalmitoyl-[acyl-carrier protein] <=> trans-Hexadec-2-enoyl-[acp] + H2O (R04544, EC 4.2.1.59). Catalysed by 3-hydroxyacyl-[acyl-carrier protein] dehydratase / trans-2-decenoyl-[acyl-carrier protein] isomerase: fabA; 3-hydroxyacyl-[acyl-carrier-protein] dehydratase: fabZ.
Step 28: trans-Hexadec-2-enoyl-[acp] => Hexadecanoyl-[acp]. Hexadecanoyl-[acp] + NAD+ <=> trans-Hexadec-2-enoyl-[acp] + NADH + H+ (R04969, EC 1.3.1.9). Catalysed by enoyl-[acyl-carrier protein] reductase I: HU749_017700. Alternatively: Hexadecanoyl-[acp] + NADP+ <=> trans-Hexadec-2-enoyl-[acp] + NADPH + H+ (R04970, EC 1.3.1.10). Catalysed by enoyl-[acyl-carrier protein] reductase I: HU749_017700.

Reaction sequence 2
Step 1: Palmitoyl-CoA => trans-Hexadec-2-enoyl-CoA. Palmitoyl-CoA + FAD <=> trans-Hexadec-2-enoyl-CoA + FADH2 (R01279, EC 1.3.8.7, 1.3.8.8, 1.3.99.-). Catalysed by acyl-CoA dehydrogenase: HU749_011070; long-chain-acyl-CoA dehydrogenase: HU749_024425; acyl-CoA dehydrogenase: HU749_021480.
Step 2: trans-Hexadec-2-enoyl-CoA <=> (S)-3-Hydroxyhexadecanoyl-CoA. (S)-3-Hydroxyhexadecanoyl-CoA <=> trans-Hexadec-2-enoyl-CoA + H2O (R04738, EC 4.2.1.17). Catalysed by enoyl-CoA hydratase: HU749_015905; 3-hydroxyacyl-CoA dehydrogenase / enoyl-CoA hydratase / 3-hydroxybutyryl-CoA epimerase: HU749_021110; 3-hydroxyacyl-CoA dehydrogenase / enoyl-CoA hydratase / 3-hydroxybutyryl-CoA epimerase / enoyl-CoA isomerase: fadB (HU749_010515).
Step 3: (S)-3-Hydroxyhexadecanoyl-CoA <=> 3-Oxopalmitoyl-CoA. (S)-3-Hydroxyhexadecanoyl-CoA + NAD+ <=> 3-Oxopalmitoyl-CoA + NADH + H+ (R04737, EC 1.1.1.35). Catalysed by 3-hydroxyacyl-CoA dehydrogenase / enoyl-CoA hydratase / 3-hydroxybutyryl-CoA epimerase: HU749_021110; 3-hydroxyacyl-CoA dehydrogenase / enoyl-CoA hydratase / 3-hydroxybutyryl-CoA epimerase / enoyl-CoA isomerase: fadB; 3-hydroxyacyl-CoA dehydrogenase: HU749_012005.
Step 4: 3-Oxopalmitoyl-CoA <=> Tetradecanoyl-CoA + Acetyl-CoA. Tetradecanoyl-CoA + Acetyl-CoA <=> CoA + 3-Oxopalmitoyl-CoA (R03991, EC 2.3.1.16). Catalysed by acetyl-CoA acyltransferase: HU749_009255, fadA (HU749_010520).
Step 5: Tetradecanoyl-CoA => trans-Tetradec-2-enoyl-CoA. Tetradecanoyl-CoA + FAD <=> trans-Tetradec-2-enoyl-CoA + FADH2 (R03990, EC 1.3.8.7, 1.3.8.8, 1.3.99.-). Catalysed by acyl-CoA dehydrogenase: HU749_011070; long-chain-acyl-CoA dehydrogenase: HU749_024425; acyl-CoA dehydrogenase: HU749_021480.
Step 6: trans-Tetradec-2-enoyl-CoA <=> (S)-3-Hydroxytetradecanoyl-CoA. (S)-3-Hydroxytetradecanoyl-CoA <=> trans-Tetradec-2-enoyl-CoA + H2O (R04740, EC 4.2.1.17). Catalysed by enoyl-CoA hydratase: HU749_015905; 3-hydroxyacyl-CoA dehydrogenase / enoyl-CoA hydratase / 3-hydroxybutyryl-CoA epimerase: HU749_021110; 3-hydroxyacyl-CoA dehydrogenase / enoyl-CoA hydratase / 3-hydroxybutyryl-CoA epimerase / enoyl-CoA isomerase: fadB.
Step 7: (S)-3-Hydroxytetradecanoyl-CoA <=> 3-Oxotetradecanoyl-CoA. (S)-3-Hydroxytetradecanoyl-CoA + NAD+ <=> 3-Oxotetradecanoyl-CoA + NADH (R04739, EC 1.1.1.35). Catalysed by 3-hydroxyacyl-CoA dehydrogenase / enoyl-CoA hydratase / 3-hydroxybutyryl-CoA epimerase: HU749_021110; 3-hydroxyacyl-CoA dehydrogenase / enoyl-CoA hydratase / 3-hydroxybutyryl-CoA epimerase / enoyl-CoA isomerase: fadB; 3-hydroxyacyl-CoA dehydrogenase: HU749_012005.
Step 8: 3-Oxotetradecanoyl-CoA <=> Lauroyl-CoA + Acetyl-CoA. Lauroyl-CoA + Acetyl-CoA <=> CoA + 3-Oxotetradecanoyl-CoA (R03858, EC 2.3.1.16). Catalysed by acetyl-CoA acyltransferase: HU749_009255, fadA.
Step 9: Lauroyl-CoA => 2-trans-Dodecenoyl-CoA. Lauroyl-CoA + FAD <=> 2-trans-Dodecenoyl-CoA + FADH2 (R03857, EC 1.3.8.7, 1.3.8.8, 1.3.99.-). Catalysed by acyl-CoA dehydrogenase: HU749_011070; long-chain-acyl-CoA dehydrogenase: HU749_024425; acyl-CoA dehydrogenase: HU749_021480.
Step 10: 2-trans-Dodecenoyl-CoA <=> (S)-3-Hydroxydodecanoyl-CoA. (S)-3-Hydroxydodecanoyl-CoA <=> 2-trans-Dodecenoyl-CoA + H2O (R04170, EC 4.2.1.17). Catalysed by enoyl-CoA hydratase: HU749_015905; 3-hydroxyacyl-CoA dehydrogenase / enoyl-CoA hydratase / 3-hydroxybutyryl-CoA epimerase: HU749_021110; 3-hydroxyacyl-CoA dehydrogenase / enoyl-CoA hydratase / 3-hydroxybutyryl-CoA epimerase / enoyl-CoA isomerase: fadB.
Step 11: (S)-3-Hydroxydodecanoyl-CoA <=> 3-Oxododecanoyl-CoA. (S)-3-Hydroxydodecanoyl-CoA + NAD+ <=> 3-Oxododecanoyl-CoA + NADH + H+ (R04741, EC 1.1.1.35). Catalysed by 3-hydroxyacyl-CoA dehydrogenase / enoyl-CoA hydratase / 3-hydroxybutyryl-CoA epimerase: HU749_021110; 3-hydroxyacyl-CoA dehydrogenase / enoyl-CoA hydratase / 3-hydroxybutyryl-CoA epimerase / enoyl-CoA isomerase: fadB; 3-hydroxyacyl-CoA dehydrogenase: HU749_012005.
Step 12: 3-Oxododecanoyl-CoA <=> Decanoyl-CoA + Acetyl-CoA. Decanoyl-CoA + Acetyl-CoA <=> CoA + 3-Oxododecanoyl-CoA (R04742, EC 2.3.1.16). Catalysed by acetyl-CoA acyltransferase: HU749_009255, fadA.
Step 13: Decanoyl-CoA => trans-Dec-2-enoyl-CoA. Decanoyl-CoA + FAD <=> trans-Dec-2-enoyl-CoA + FADH2 (R04754, EC 1.3.8.7, 1.3.8.8, 1.3.99.-). Catalysed by acyl-CoA dehydrogenase: HU749_011070; long-chain-acyl-CoA dehydrogenase: HU749_024425; acyl-CoA dehydrogenase: HU749_021480.
Step 14: trans-Dec-2-enoyl-CoA <=> (S)-Hydroxydecanoyl-CoA. (S)-Hydroxydecanoyl-CoA <=> trans-Dec-2-enoyl-CoA + H2O (R04744, EC 4.2.1.17). Catalysed by enoyl-CoA hydratase: HU749_015905; 3-hydroxyacyl-CoA dehydrogenase / enoyl-CoA hydratase / 3-hydroxybutyryl-CoA epimerase: HU749_021110; 3-hydroxyacyl-CoA dehydrogenase / enoyl-CoA hydratase / 3-hydroxybutyryl-CoA epimerase / enoyl-CoA isomerase: fadB.
Step 15: (S)-Hydroxydecanoyl-CoA <=> 3-Oxodecanoyl-CoA. (S)-Hydroxydecanoyl-CoA + NAD+ <=> 3-Oxodecanoyl-CoA + NADH + H+ (R04743, EC 1.1.1.35). Catalysed by 3-hydroxyacyl-CoA dehydrogenase: HU749_012005.
Step 16: 3-Oxodecanoyl-CoA <=> Octanoyl-CoA + Acetyl-CoA. Octanoyl-CoA + Acetyl-CoA <=> CoA + 3-Oxodecanoyl-CoA (R03778, EC 2.3.1.16). Catalysed by acetyl-CoA acyltransferase: HU749_009255, fadA.
Step 17: Octanoyl-CoA => trans-Oct-2-enoyl-CoA. Octanoyl-CoA + FAD <=> trans-Oct-2-enoyl-CoA + FADH2 (R03777, EC 1.3.8.7, 1.3.8.8, 1.3.99.-). Catalysed by acyl-CoA dehydrogenase: HU749_011070; long-chain-acyl-CoA dehydrogenase: HU749_024425; acyl-CoA dehydrogenase: HU749_021480.
Step 18: trans-Oct-2-enoyl-CoA <=> (S)-3-Hydroxyoctanoyl-CoA. (S)-3-Hydroxyoctanoyl-CoA <=> trans-Oct-2-enoyl-CoA + H2O (R04746, EC 4.2.1.17). Catalysed by enoyl-CoA hydratase: HU749_015905; 3-hydroxyacyl-CoA dehydrogenase / enoyl-CoA hydratase / 3-hydroxybutyryl-CoA epimerase: HU749_021110; 3-hydroxyacyl-CoA dehydrogenase / enoyl-CoA hydratase / 3-hydroxybutyryl-CoA epimerase / enoyl-CoA isomerase: fadB.
Step 19: (S)-3-Hydroxyoctanoyl-CoA <=> 3-Oxooctanoyl-CoA. (S)-3-Hydroxyoctanoyl-CoA + NAD+ <=> 3-Oxooctanoyl-CoA + NADH + H+ (R04745, EC 1.1.1.35). Catalysed by 3-hydroxyacyl-CoA dehydrogenase / enoyl-CoA hydratase / 3-hydroxybutyryl-CoA epimerase: HU749_021110; 3-hydroxyacyl-CoA dehydrogenase / enoyl-CoA hydratase / 3-hydroxybutyryl-CoA epimerase / enoyl-CoA isomerase: fadB; 3-hydroxyacyl-CoA dehydrogenase: HU749_012005.
Step 20: 3-Oxooctanoyl-CoA <=> Hexanoyl-CoA + Acetyl-CoA. Hexanoyl-CoA + Acetyl-CoA <=> CoA + 3-Oxooctanoyl-CoA (R04747, EC 2.3.1.16). Catalysed by acetyl-CoA acyltransferase: HU749_009255, fadA.
Step 21: Hexanoyl-CoA => trans-Hex-2-enoyl-CoA. Hexanoyl-CoA + FAD <=> trans-Hex-2-enoyl-CoA + FADH2 (R04751, EC 1.3.8.1, 1.3.8.7, 1.3.8.8, 1.3.99.-). Catalysed by butyryl-CoA dehydrogenase: HU749_015910; acyl-CoA dehydrogenase: HU749_011070; long-chain-acyl-CoA dehydrogenase: HU749_024425; acyl-CoA dehydrogenase: HU749_021480.
Step 22: trans-Hex-2-enoyl-CoA <=> (S)-Hydroxyhexanoyl-CoA. (S)-Hydroxyhexanoyl-CoA <=> trans-Hex-2-enoyl-CoA + H2O (R04749, EC 4.2.1.17). Catalysed by enoyl-CoA hydratase: HU749_015905; 3-hydroxyacyl-CoA dehydrogenase / enoyl-CoA hydratase / 3-hydroxybutyryl-CoA epimerase: HU749_021110; 3-hydroxyacyl-CoA dehydrogenase / enoyl-CoA hydratase / 3-hydroxybutyryl-CoA epimerase / enoyl-CoA isomerase: fadB.
Step 23: (S)-Hydroxyhexanoyl-CoA <=> 3-Oxohexanoyl-CoA. (S)-Hydroxyhexanoyl-CoA + NAD+ <=> 3-Oxohexanoyl-CoA + NADH + H+ (R04748, EC 1.1.1.35). Catalysed by 3-hydroxyacyl-CoA dehydrogenase / enoyl-CoA hydratase / 3-hydroxybutyryl-CoA epimerase: HU749_021110; 3-hydroxyacyl-CoA dehydrogenase / enoyl-CoA hydratase / 3-hydroxybutyryl-CoA epimerase / enoyl-CoA isomerase: fadB; 3-hydroxyacyl-CoA dehydrogenase: HU749_012005.
Step 24: 3-Oxohexanoyl-CoA <=> Butanoyl-CoA + Acetyl-CoA. Acetyl-CoA + Butanoyl-CoA <=> CoA + 3-Oxohexanoyl-CoA (R01177, EC 2.3.1.16, 2.3.1.9). Catalysed by acetyl-CoA C-acetyltransferase: HU749_004335, HU749_011345, HU749_012000, HU749_015915, HU749_021115; acetyl-CoA acyltransferase: HU749_009255, fadA.
Step 25: Butanoyl-CoA <=> Crotonoyl-CoA. Butanoyl-CoA + FAD <=> FADH2 + Crotonoyl-CoA (R01175, EC 1.3.8.1, 1.3.8.7, 1.3.99.-). Catalysed by butyryl-CoA dehydrogenase: HU749_015910; acyl-CoA dehydrogenase: HU749_011070; acyl-CoA dehydrogenase: HU749_021480.
Step 26: Crotonoyl-CoA <=> (S)-3-Hydroxybutanoyl-CoA. (S)-3-Hydroxybutanoyl-CoA <=> Crotonoyl-CoA + H2O (R03026, EC 4.2.1.17). Catalysed by enoyl-CoA hydratase: HU749_015905; 3-hydroxyacyl-CoA dehydrogenase / enoyl-CoA hydratase / 3-hydroxybutyryl-CoA epimerase: HU749_021110; 3-hydroxyacyl-CoA dehydrogenase / enoyl-CoA hydratase / 3-hydroxybutyryl-CoA epimerase / enoyl-CoA isomerase: fadB.
Step 27: (S)-3-Hydroxybutanoyl-CoA <=> Acetoacetyl-CoA. (S)-3-Hydroxybutanoyl-CoA + NAD+ <=> Acetoacetyl-CoA + NADH + H+ (R01975, EC 1.1.1.35). Catalysed by 3-hydroxyacyl-CoA dehydrogenase / enoyl-CoA hydratase / 3-hydroxybutyryl-CoA epimerase: HU749_021110; 3-hydroxyacyl-CoA dehydrogenase / enoyl-CoA hydratase / 3-hydroxybutyryl-CoA epimerase / enoyl-CoA isomerase: fadB; 3-hydroxyacyl-CoA dehydrogenase: HU749_012005.
Step 28: Acetoacetyl-CoA <=> Acetyl-CoA. 2 Acetyl-CoA <=> CoA + Acetoacetyl-CoA (R00238, EC 2.3.1.16, 2.3.1.9). Catalysed by acetyl-CoA C-acetyltransferase: HU749_004335, HU749_011345, HU749_012000, HU749_015915, HU749_021115; acetyl-CoA acyltransferase: HU749_009255, fadA.

Reaction sequence 3 (genes listed for only part of it)
Step 1: Acetyl-CoA => Malonyl-CoA. ATP + Acetyl-CoA + HCO3- <=> ADP + Orthophosphate + Malonyl-CoA (R00742, EC 6.4.1.2). Catalysed by acetyl-CoA carboxylase, biotin carboxylase subunit: accC (HU749_004240); acetyl-CoA carboxylase carboxyl transferase subunit alpha: HU749_006640; acetyl-CoA carboxylase carboxyl transferase subunit beta: accD (HU749_020210); acetyl-CoA carboxylase biotin carboxyl carrier protein: accB (HU749_004245); acetyl-CoA/propionyl-CoA/long-chain acyl-CoA carboxylase, biotin carboxylase, biotin carboxyl carrier protein: HU749_025960.
Step 2: Malonyl-CoA => Malonyl-[acyl-carrier protein]. Malonyl-CoA + Acyl-carrier protein <=> CoA + Malonyl-[acyl-carrier protein] (R01626, EC 2.3.1.39). Catalysed by [acyl-carrier-protein] S-malonyltransferase: fabD (HU749_021350).
Step 3: From the substrate of step 1: Acetyl-CoA => Acetyl-[acyl-carrier protein]. Reaction R01624. No gene is listed for this step.
Step 4: Acetyl-[acyl-carrier protein] + Malonyl-[acyl-carrier protein] => Acetoacetyl-[acp]. Reaction R04355 (HU749_003265, HU749_015715, fabB, HU749_003250, fabF), as in step 1 of reaction sequence 1.
* Alternative to steps 3-4: Acetyl-CoA + Malonyl-[acyl-carrier protein] => Acetoacetyl-[acp]. Acetyl-CoA + Malonyl-[acyl-carrier protein] <=> Acetoacetyl-[acp] + CoA + CO2 (R10707, EC 2.3.1.180). Catalysed by 3-oxoacyl-[acyl-carrier-protein] synthase III: HU749_008925.

Further reactions
* Hexadecanoic acid => Palmitoyl-CoA. ATP + Hexadecanoic acid + CoA <=> AMP + Palmitoyl-CoA + Diphosphate (R01280, EC 6.2.1.3). Catalysed by long-chain-fatty-acid---CoA ligase: fadD2 (HU749_007720), fadD1 (HU749_007725), HU749_013690.
* Hexadecanoyl-[acp] => 3-Oxostearoyl-[acp]. Hexadecanoyl-[acp] + Malonyl-[acyl-carrier protein] <=> 3-Oxostearoyl-[acp] + Acyl-carrier protein + CO2 (R07762, EC 2.3.1.179, 2.3.1.41). Catalysed by 3-oxoacyl-[acyl-carrier-protein] synthase I: HU749_003265, HU749_015715, fabB; 3-oxoacyl-[acyl-carrier-protein] synthase II: HU749_003250, fabF.
* 3-Oxostearoyl-[acp] => (3R)-3-Hydroxyoctadecanoyl-[acyl-carrier protein]. 3-Oxostearoyl-[acp] + NADPH + H+ <=> (3R)-3-Hydroxyoctadecanoyl-[acyl-carrier protein] + NADP+ (R07763, EC 1.1.1.100). Catalysed by 3-oxoacyl-[acyl-carrier protein] reductase: HU749_002300, fabG, HU749_004330, HU749_011975, HU749_012490, HU749_012495, HU749_015695, HU749_016685, HU749_020870, HU749_023120.
* (3R)-3-Hydroxyoctadecanoyl-[acyl-carrier protein] => (2E)-Octadecenoyl-[acp]. (3R)-3-Hydroxyoctadecanoyl-[acyl-carrier protein] <=> (2E)-Octadecenoyl-[acp] + H2O (R07764, EC 2.3.1.-, 4.2.1.-). Catalysed by 3-hydroxyacyl-[acyl-carrier-protein] dehydratase: fabZ.
* (2E)-Octadecenoyl-[acp] => Octadecanoyl-[acyl-carrier protein]. (2E)-Octadecenoyl-[acp] + NADH + H+ <=> Octadecanoyl-[acyl-carrier protein] + NAD+ (R07765, EC 1.3.1.9). Catalysed by enoyl-[acyl-carrier protein] reductase I: HU749_017700.
* Links Stearoyl-CoA and Oleoyl-CoA. Stearoyl-CoA + 2 Ferrocytochrome b5 + Oxygen + 2 H+ <=> Oleoyl-CoA + 2 Ferricytochrome b5 + 2 H2O (R02222, EC 1.14.19.1). Catalysed by stearoyl-CoA desaturase (Delta-9 desaturase): HU749_001825.

This pathway is Fatty acid metabolism - Pseudomonas ogarae SWRI108.
KEGG pathway pza01212
Class: Pathway map

Modules complete in this genome
* beta-Oxidation, acyl-CoA synthesis (M00086)
* Fatty acid biosynthesis, initiation (M00082)
* Fatty acid biosynthesis, elongation (M00083)
* beta-Oxidation (M00087)
